filtered-Reactions.tbl (DriesClose/Validation-PaRMMoSaHN): 9-cis, 11-trans-octadecadienoyl-CoA degradation (isomerase-dependent, yeast)
Organism: an organism or community that the file does not name
24 reactions and 4 genes.

1. Succinyl-CoA:acetyl-CoA C-acyltransferase, EC 2.3.1.9, 2.3.1.16
   CoA + 3-Oxoadipyl-CoA → Acetyl-CoA + Succinyl-CoA  (cytosol)
   Genes: NOEMGP_10645 or NOEMGP_14215 or NOEMGP_15040

2. acetyl-CoA:propanoyl-CoA 2-C-acetyltransferase, EC 2.3.1.9, 2.3.1.16
   Acetyl-CoA + Propionyl-CoA ⇌ CoA + 2-Methylacetoacetyl-CoA  (cytosol)
   Genes: NOEMGP_10645 or NOEMGP_14215 or NOEMGP_15040

3. butanoyl-CoA:acetyl-CoA C-butanoyltransferase, EC 2.3.1.9, 2.3.1.16
   Acetyl-CoA + Butyryl-CoA ⇌ CoA + 3-Oxohexanoyl-CoA  (cytosol)
   Genes: NOEMGP_10645 or NOEMGP_14215 or NOEMGP_15040

4. Octanoyl-CoA:acetyl-CoA C-acyltransferase, EC 2.3.1.9, 2.3.1.16
   Acetyl-CoA + Octanoyl-CoA ⇌ CoA + 3-Oxodecanoyl-CoA  (cytosol)
   Genes: NOEMGP_10645 or NOEMGP_14215 or NOEMGP_15040

5. myristoyl-CoA:acetylCoA C-myristoyltransferase, EC 2.3.1.9, 2.3.1.16
   Acetyl-CoA + Myristoyl-CoA ⇌ CoA + 3-Oxopalmitoyl-CoA  (cytosol)
   Genes: NOEMGP_10645 or NOEMGP_14215 or NOEMGP_15040

6. Decanoyl-CoA:acetyl-CoA C-acyltransferase, EC 2.3.1.9, 2.3.1.16
   Acetyl-CoA + Decanoyl-CoA ⇌ CoA + 3-Oxododecanoyl-CoA  (cytosol)
   Genes: NOEMGP_10645 or NOEMGP_14215 or NOEMGP_15040

7. Hexanoyl-CoA:acetyl-CoA C-acyltransferase, EC 2.3.1.9, 2.3.1.16
   Acetyl-CoA + Hexanoyl-CoA ⇌ CoA + 3-Oxooctanoyl-CoA  (cytosol)
   Genes: NOEMGP_10645 or NOEMGP_14215 or NOEMGP_15040

8. rxn03796, EC 2.3.1.9, 2.3.1.16
   CoA + Benzoyl acetyl-CoA ⇌ H+ + Acetyl-CoA + Benzoyl-CoA  (cytosol)
   Genes: NOEMGP_10645 or NOEMGP_14215 or NOEMGP_15040

9. Acyl-CoA:acetyl-CoA C-acyltransferase, EC 2.3.1.9, 2.3.1.16
   Acetyl-CoA + Acyl-CoA ⇌ CoA + 3-Oxoacyl-CoA  (cytosol)
   Genes: NOEMGP_10645 or NOEMGP_14215 or NOEMGP_15040

10. Lauroyl-CoA:acetyl-CoA C-acyltransferase, EC 2.3.1.9, 2.3.1.16
   Acetyl-CoA + Lauroyl-CoA ⇌ CoA + 3-Oxotetradecanoyl-CoA  (cytosol)
   Genes: NOEMGP_10645 or NOEMGP_14215 or NOEMGP_15040

11. rxn07681, EC 2.3.1.9, 2.3.1.16
   Acetyl-CoA + OPC6-CoA ⇌ CoA + 3-Oxo-OPC8-CoA  (cytosol)
   Genes: NOEMGP_10645 or NOEMGP_14215 or NOEMGP_15040

12. rxn07685, EC 2.3.1.9, 2.3.1.16
   Acetyl-CoA + OPC4-CoA ⇌ CoA + 3-Oxo-OPC6-CoA  (cytosol)
   Genes: NOEMGP_10645 or NOEMGP_14215 or NOEMGP_15040

13. rxn07689, EC 2.3.1.9, 2.3.1.16
   Acetyl-CoA + (+)-7-Isojasmonic acid CoA ⇌ CoA + 3-Oxo-OPC4-CoA  (cytosol)
   Genes: NOEMGP_10645 or NOEMGP_14215 or NOEMGP_15040

14. rxn07727, EC 2.3.1.9, 2.3.1.16
   Acetyl-CoA + (4Z,7Z,10Z,13Z,16Z,19Z)-Docosahexaenoyl-CoA ⇌ CoA + (6Z,9Z,12Z,15Z,18Z,21Z)-3-Oxotetracosahexa-6,9,12,15,18,21-enoyl-CoA  (cytosol)
   Genes: NOEMGP_10645 or NOEMGP_14215 or NOEMGP_15040

15. rxn07743, EC 2.3.1.9, 2.3.1.16
   Acetyl-CoA + (4Z,7Z,10Z,13Z,16Z)-Docosapentaenoyl-CoA ⇌ CoA + (6Z,9Z,12Z,15Z,18Z)-3-Oxotetracosapenta-6,9,12,15,18-enoyl-CoA  (cytosol)
   Genes: NOEMGP_10645 or NOEMGP_14215 or NOEMGP_15040

16. 7-methyl-3-oxo-6-octenoyl-CoA:acetyl-CoA C-acyltransferase, EC 2.3.1.9, 2.3.1.16
   CoA + 7-Methyl-3-oxo-6-octenoyl-CoA ⇌ Acetyl-CoA + 5-Methylhex-4-enoyl-CoA  (cytosol)
   Genes: NOEMGP_10645 or NOEMGP_14215 or NOEMGP_15040

17. 3-methylcrotonyl-CoA:acetyl-CoA C-acyltransferase, EC 2.3.1.9, 2.3.1.16
   CoA + 5-Methyl-3-oxo-4-hexenoyl-CoA ⇌ H+ + Acetyl-CoA + Dimethylacryloyl-CoA  (cytosol)
   Genes: NOEMGP_10645 or NOEMGP_14215 or NOEMGP_15040

18. acetyl-CoA C-acyltransferase, putative / 3-ketoacyl-CoA thiolase, putative, EC 2.3.1.9, 2.3.1.16
   CoA + 3alpha,7alpha-Dihydroxy-5beta-24-oxocholestanoyl-CoA → Propionyl-CoA + Chenodeoxyglycocholoyl-CoA  (cytosol)
   Genes: NOEMGP_10645 or NOEMGP_14215 or NOEMGP_15040

19. 3-ketoacyl-CoA thiolase, EC 2.3.1.9, 2.3.1.16
   CoA + 3-Oxostearoyl-CoA → H+ + Acetyl-CoA + Palmitoyl-CoA  (cytosol)
   Genes: NOEMGP_10645 or NOEMGP_14215 or NOEMGP_15040

20. acyl-CoA oxidase (hexadecanoyl-CoA), peroxisomal, EC 1.3.3.6
   O2 + Palmitoyl-CoA → H2O2 + (2E)-Hexadecenoyl-CoA  (cytosol)
   Genes: NOEMGP_14465

21. acyl-CoA oxidase (octadecanoyl-CoA), peroxisomal, EC 1.3.3.6
   H+ + O2 + strcoa → H2O2 + (2E)-Octadecenoyl-CoA  (cytosol)
   Genes: NOEMGP_14465

22. acyl-CoA oxidase, EC 1.3.3.6
   O2 + Myristoyl-CoA → H2O2 + (2E)-Tetradecenoyl-CoA  (cytosol)
   Genes: NOEMGP_14465

23. acyl-CoA oxidase (dodecanoyl-CoA), peroxisomal, EC 1.3.3.6
   O2 + Lauroyl-CoA → H2O2 + (2E)-Dodecenoyl-CoA  (cytosol)
   Genes: NOEMGP_14465

24. acyl-CoA oxidase (decanoyl-CoA), peroxisomal, EC 1.3.3.6
   O2 + Decanoyl-CoA → H2O2 + (2E)-Decenoyl-CoA  (cytosol)
   Genes: NOEMGP_14465

Genes: NOEMGP_10645, NOEMGP_14215, NOEMGP_15040, NOEMGP_14465